Drug metabolism - cytochrome P450 in Staphylococcus aureus subsp. aureus 11819-97
Subsystem of 1123523.3 (emmamglass/PATHGENN), a genome-scale metabolic model of Staphylococcus aureus subsp. aureus 11819-97. It holds 4 reactions and 6 genes.
The model file names no subsystems; reactions are grouped by the subsystem or pathway that their identifiers have in BiGG, VMH, KEGG or MetaCyc, so a group may be only a fragment of its pathway.
Identifiers like reh:H16_B1699 are KEGG genes, often of other species, which seem to stand in for this genome's matching genes.

reaction | equation | compartment | EC | gene rule | PMID
rxn11834_c: 2-phenyl-1,3-propanediol monocarbamate:NAD+ oxidoreductase | 2-Phenyl-1,3-propanediol monocarbamate + NAD <-> 3-Carbamoyl-2-phenylpropionaldehyde + NADH + H+ | cytosol | 1.1.1.1 | reh:H16_B1699 or bals:HWV54_06770 or sah:SaurJH1_0643 | -
rxn11838_c: 4-hydroxy-5-phenyltetrahydro-1,3-oxazin-2-one:NAD+ oxidoreductase | 4-Hydroxy-5-phenyltetrahydro-1,3-oxazin-2-one + NAD -> 5-Phenyl-1,3-oxazinane-2,4-dione + NADH + H+ | cytosol | 1.1.1.1 | reh:H16_B1699 or bals:HWV54_06770 or sah:SaurJH1_0643 | -
rxn11809_c: alcophosphamide:NAD+ oxidoreductase | Aldophosphamide + NADH + H+ <-> Alcophosphamide + NAD | cytosol | 1.1.1.1 | reh:H16_B1699 or bals:HWV54_06770 or sah:SaurJH1_0643 | -
rxn11808_c: 4-Glutathionyl Cyclophosphamide Hydrolase | GSH + Aldophosphamide <-> 4-Glutathionyl cyclophosphamide + H2O | cytosol | 2.5.1.18 | abs:AZOBR_p1130155 or hsi:BOX17_13615 or sas:SAS0873 | -

Genes: reh:H16_B1699, bals:HWV54_06770, sah:SaurJH1_0643, abs:AZOBR_p1130155, hsi:BOX17_13615, sas:SAS0873